One subsystem of AGORA2 Campylobacter coli LMG 9853, a genome-scale metabolic model of Campylobacter coli LMG 9853, version 2.01: 5 reactions and 6 genes.

reaction | equation | compartment | EC | gene rule | PMID
1-Phosphatidyl-1D-Myo-Inositol-3, 4-Bisphosphate 4-Phosphohydrolase | Water + 1-phosphatidyl-1D-myo-inositol 3,4-bisphosphate(5-) -> 1-phosphatidyl-1D-myo-inositol 3-phosphate(3-) + hydrogenphosphate | cytosol | 3.1.3.66 | CCO81_RS05880 | -
Inositol-1, 4, 5-Trisphosphate 3-Kinase | ATP + 1D-myo-inositol 1,4,5-trisphosphate(6-) -> ADP + proton + 1D-myo-inositol 1,3,4,5-tetrakisphosphate(8-) | cytosol | - | FOC43_RS03620 [WP_002776725.1] or CCO81_RS00295 | -
Inositol-3, 4-Bisphosphate 4-Phosphatase | Water + 1D-myo-Inositol 3,4-bisphosphate -> 1D-myo-inositol 3-phosphate(2-) + hydrogenphosphate | cytosol | 3.1.3.66 | CCO81_RS05880 | -
myo-Inositol-hexakisphosphate 6-phosphohydrolase | Water + myo-inositol hexakisphosphate(12-) <-> myo-inositol 1,3,4,5,6-pentakisphosphate(10-) + hydrogenphosphate | cytosol | - | CCO81_RS02870 or CCO81_RS06450 | -
ATP:1-phosphatidyl-1D-myo-inositol-4-phosphate 5-phosphotransferase | ATP + 1-phosphatidyl-1D-myo-inositol 4-phosphate(3-) <-> ADP + proton + phosphatidylinositol 4,5-bisphosphate | cytosol | - | FOC43_RS05530 [WP_002778323.1] | -

Genes: CCO81_RS05880, FOC43_RS03620, CCO81_RS00295, CCO81_RS02870, CCO81_RS06450, FOC43_RS05530

Subsystem: Inositol phosphate metabolism